iLca334_548 (Fxe/biomodels): Arginine Biosynthesis extended | Arginine Biosynthesis
Organism: an organism or community that the file does not name
3 reactions and 4 genes.

reaction | equation | compartment | EC | gene rule | PMID
N2-Acetyl-L-ornithine amidohydrolase | H2O + N-Acetylornithine <-> Acetate + Ornithine | cytoplasm | 3.5.1.14, 3.5.1.16 | (peg1759) or (peg1131) | -
L-Citrulline:L-aspartate ligase (AMP-forming) | ATP + L-Aspartate + Citrulline <-> PPi + AMP + L-Argininosuccinate | cytoplasm | 6.3.4.5 | peg2741 | -
N-(L-Argininosuccinate) arginie-lyase | L-Argininosuccinate <-> L-Arginine + Fumarate | cytoplasm | 4.3.2.1 | peg2742 | -

Genes: peg1759, peg1131, peg2742, peg2741